Aminoacyl-tRNA biosynthesis in Alistipes indistinctus (metagenomic species pangenome msp_0318)
Subsystem of Gut microbiome atlas model msp_0318, a genome-scale metabolic model of Alistipes indistinctus (metagenomic species pangenome msp_0318). It holds 18 reactions.
The model file names no subsystems; reactions are grouped by the subsystem or pathway that their identifiers have in BiGG, VMH, KEGG or MetaCyc, so a group may be only a fragment of its pathway.

reaction | equation | compartment | EC | gene rule | PMID
rxn06280: L-Tyrosine:tRNA(Tyr) ligase (AMP-forming) | ATP + H+ + L-Tyrosine + tRNA(Tyr) -> PPi + AMP + L-Tyrosyl-tRNA(Tyr) | cytosol | 6.1.1.1 | - | -
rxn06300: L-Alanine:tRNA(Ala) ligase (AMP-forming) | ATP + L-Alanine + H+ + tRNA(Ala) -> PPi + AMP + L-Alanyl-tRNA | cytosol | 6.1.1.7 | - | -
rxn06432: L-Arginine:tRNA(Arg) ligase (AMP-forming) | ATP + L-Arginine + H+ + tRNA(Arg) -> PPi + AMP + L-Arginyl-tRNA | cytosol | 6.1.1.19 | - | -
rxn06434: L-Asparagine:tRNA(Asn) ligase (AMP-forming) | ATP + H+ + L-Asparagine + tRNA(Asn) -> PPi + AMP + Asn-tRNA(Asn) | cytosol | 6.1.1.22 | - | -
rxn06435: L-Cysteine:tRNA(Cys) ligase (AMP-forming) | ATP + H+ + L-Cysteine + tRNA(Cys) -> PPi + AMP + L-Cysteinyl-tRNA(Cys) | cytosol | 6.1.1.16 | - | -
rxn06437: L-Glutamine:tRNA(Gln) ligase (AMP-forming) | ATP + L-Glutamine + H+ + tRNA(Gln) -> PPi + AMP + Gln-tRNA(Gln) | cytosol | 6.1.1.18 | - | -
rxn06438: Glycine:tRNA(Gly) ligase (AMP-forming) | ATP + Glycine + H+ + tRNA(Gly) -> PPi + AMP + Glycyl-tRNA(Gly) | cytosol | 6.1.1.14 | - | -
rxn06439: L-Histidine:tRNA(His) ligase (AMP-forming) | ATP + H+ + L-Histidine + tRNA(His) -> PPi + AMP + L-Histidyl-tRNA(His) | cytosol | 6.1.1.21 | - | -
rxn06440: L-Isoleucine:tRNA(Ile) ligase (AMP-forming) | ATP + H+ + L-Isoleucine + tRNA(Ile) -> PPi + AMP + L-Isoleucyl-tRNA(Ile) | cytosol | 6.1.1.5 | - | -
rxn06441: L-Leucine:tRNA(Leu) ligase (AMP-forming) | ATP + H+ + L-Leucine + tRNA(Leu) -> PPi + AMP + L-Leucyl-tRNA | cytosol | 6.1.1.4 | - | -
rxn06443: L-Methionine:tRNAMet ligase (AMP-forming) | ATP + L-Methionine + H+ + tRNA(Met) -> PPi + AMP + L-Methionyl-tRNA | cytosol | 6.1.1.10 | - | -
rxn06444: L-Phenylalanine:tRNA(Ala) ligase (AMP-forming) | ATP + L-Phenylalanine + H+ + tRNA(Phe) -> PPi + AMP + L-Phenylalanyl-tRNA(Phe) | cytosol | 6.1.1.20 | - | -
rxn06445: L-Proline:tRNA(Pro) ligase (AMP-forming) | ATP + H+ + L-Proline + tRNA(Pro) -> PPi + AMP + L-Prolyl-tRNA(Pro) | cytosol | 6.1.1.15 | - | -
rxn06446: L-Serine:tRNA(Ser) ligase (AMP-forming) | ATP + L-Serine + tRNA(Ser) -> PPi + AMP + L-Seryl-tRNA(Ser) | cytosol | 6.1.1.11 | - | -
rxn06447: L-Threonine:tRNA(Thr) ligase (AMP-forming) | ATP + L-Threonine + tRNA(Thr) -> PPi + AMP + L-Threonyl-tRNA(Thr) | cytosol | 6.1.1.3 | - | -
rxn06448: L-Tryptophan -tRNA(Trp) ligase (AMP-forming) | ATP + L-Tryptophan + H+ + tRNA(Trp) -> PPi + AMP + L-Tryptophanyl-tRNA(Trp) | cytosol | 6.1.1.2 | - | -
rxn06449: L-Valine:tRNAVal ligase (AMP-forming) | ATP + H+ + L-Valine + tRNA(Val) -> PPi + AMP + L-Valyl-tRNA(Val) | cytosol | 6.1.1.9 | - | -
rxn06936: L-Aspartate:tRNA(Asp) ligase (AMP-forming) | ATP + L-Aspartate + H+ + tRNA(Asp) -> PPi + AMP + L-Aspartyl-tRNA(Asp) | cytosol | 6.1.1.12, 6.1.1.23 | - | -